Pathway: Nitrogen cycle - Blastococcus brunescens
KEGG pathway bbrg01310
Organism: Blastococcus brunescens (Prokaryotes > Bacteria > Actinomycetota > Blastococcus)
The steps and any description are KEGG's general ones. This genome's genes are matched to them by orthology.
Class: Pathway map

Reactions:
* Nitrate => Nitrite. Nitrite + Acceptor + H2O <=> Nitrate + Reduced acceptor (R00798, EC 1.7.99.-). Catalysed by assimilatory nitrate reductase catalytic subunit: U6N30_12980.
